Lactobacillus brevis strain SF15B (Tjmoutinho/Lactobacillus), a genome-scale metabolic model of Levilactobacillus brevis: subsystems with one or two reactions
The model file names no subsystems; reactions are grouped by the subsystem or pathway that their identifiers have in BiGG, VMH, KEGG or MetaCyc, so a group may be only a fragment of its pathway.

Biosynthesis of siderophore group nonribosomal peptides
1. Isochorismate pyruvate-hydrolase, EC 3.3.2.1
   H2O + Isochorismate -> Pyruvate + 2,3-Dihydroxy-2,3-dihydrobenzoate  (cytosol)
   Genes: 1580_._168_._peg_._2497

S-adenosyl-L-methionine cycle I
1. S-ribosylhomocysteine lyase, EC 4.4.1.21
   S-Ribosylhomocysteine -> Homocysteine + 4-5-dihydroxy-2-3-pentanedione  (cytosol)
   Genes: 1580_._168_._peg_._87

Methane metabolism
1. D-arabino-hex-3-ulose-6-phosphate isomerase, EC 5.3.1.27
   D-arabino-6-Phospho-hex-3-ulose <-> D-fructose-6-phosphate  (cytosol)
   Genes: 1580_._168_._peg_._299 or 1580_._168_._peg_._1425
2. ATP:D-fructose-6-phosphate 1-phosphotransferase, EC 2.7.1.11
   ATP + D-fructose-6-phosphate <-> ADP + H+ + D-fructose-1,6-bisphosphate  (cytosol)
   Genes: 1580_._168_._peg_._1127 or 1580_._168_._peg_._1528

superpathway of (Kdo)2-lipid A biosynthesis
1. D-arabinose-5-phosphate aldose-ketose-isomerase, EC 5.3.1.13
   D-Arabinose5-phosphate <-> D-Ribulose5-phosphate  (cytosol)
   Genes: 1580_._168_._peg_._70 or 1580_._168_._peg_._714

(aminomethyl)phosphonate degradation
1. diphosphate phosphohydrolase, EC 3.6.1.1
   H2O + PPi -> 2 Phosphate + H+  (cytosol)
   Genes: 1580_._168_._peg_._1565

Phosphonate and phosphinate metabolism
1. CTP:ethanolamine-phosphate cytidylyltransferase, EC 2.7.7.14
   CTP + Ciliatine <-> PPi + H+ + CMPciliatine  (cytosol)
   Genes: 1580_._168_._peg_._2014

Ascorbate and aldarate metabolism
1. galactarate hydro-lyase (5-dehydro-4-deoxy-D-glucarate-forming), EC 4.2.1.42
   D-Mucic acid -> H2O + 5-Dehydro-4-deoxy-D-glucarate  (cytosol)
   Genes: 1580_._168_._peg_._2211
2. rxn07493, EC 2.7.7.-, 2.7.7.69
   Phosphate + H+ + GDP-L-galactose <-> GDP + L-Galactose 1-phosphate  (cytosol)
   Genes: 1580_._168_._peg_._1910

2-deoxy-D-glucose 6-phosphate degradation
1. 2-deoxy-D-gluconate 3-dehydrogenase, EC 1.1.1.125
   NAD + 2-Deoxy-D-gluconate <-> NADH + H+ + 3-Dehydro-2-deoxy-D-gluconate  (cytosol)
   Genes: 1580_._168_._peg_._456 or 1580_._168_._peg_._71

Inositol phosphate metabolism
1. 1D-myo-Inositol 1-phosphate phosphohydrolase, EC 3.1.3.25
   H2O + Inositol 1-phosphate -> Phosphate + L-Inositol  (cytosol)
   Genes: 1580_._168_._peg_._2142
2. 1D-myo-Inositol 4-phosphate phosphohydrolase, EC 3.1.3.25
   H2O + Inositol 4-phosphate -> Phosphate + L-Inositol  (cytosol)
   Genes: 1580_._168_._peg_._2142

pyruvate fermentation to opines
1. N-(D-1-carboxyethyl)-beta-alanine:NAD+ oxidoreductase (beta-alanine-forming), EC 1.5.1.26
   H2O + NAD + beta-Alanopine <-> NADH + Pyruvate + H+ + beta-Alanine  (cytosol)
   Genes: 1580_._168_._peg_._1907

Phenylalanine metabolism
1. acetaldehyde:NAD+ oxidoreductase (CoA-acetylating), EC 1.2.1.10
   NAD + CoA + Acetaldehyde <-> NADH + Acetyl-CoA + H+  (cytosol)
   Genes: 1580_._168_._peg_._445
2. (S)-3-hydroxyacyl-CoA:NAD+ oxidoreductase, EC 1.1.1.157, 1.1.1.35
   NAD + 4 H+ + (3S)-3-Hydroxyadipyl-CoA <-> NADH + 3-Oxoadipyl-CoA  (cytosol)
   Genes: 1580_._168_._peg_._1767 or 1580_._168_._peg_._1767

L-proline biosynthesis II (from arginine)
1. L-Citrulline N5-carbamoyldihydrolase, EC 3.5.1.20
   H2O + 2 H+ + Citrulline <-> CO2 + NH3 + Ornithine  (cytosol)
   Genes: 1580_._168_._peg_._187 or 1580_._168_._peg_._309 or 1580_._168_._peg_._635

poly(ribitol phosphate) wall teichoic acid biosynthesis I (B. subtilis)
1. UDP-N-acetyl-D-mannosamine:N-acetyl-beta-D-glucosaminyldiphosphoundecaprenol beta-1,4-N-acetylmannosaminyltransferase, EC 2.4.1.187
   UDP-N-acetyl-D-mannosamine + Undecaprenyl diphospho N-acetyl-glucosamine <-> UDP + N-Acetyl-beta-D-mannosaminyl-1,4-N-acetyl-D- glucosaminyldiphosphoundecaprenol  (cytosol)
   Genes: 1580_._168_._peg_._1691

Steroid biosynthesis
1. rxn07312, EC 2.1.1.41
   S-Adenosyl-L-methionine + Cycloartenol <-> S-Adenosyl-homocysteine + H+ + 24-Methylenecycloartanol  (cytosol)
   Genes: 1580_._168_._peg_._1908
2. S-Adenosyl-L-methionine:zymosterol C-methyltransferase, EC 2.1.1.41
   S-Adenosyl-L-methionine + Zymosterol <-> S-Adenosyl-homocysteine + H+ + Fecosterol  (cytosol)
   Genes: 1580_._168_._peg_._1908

Sphingolipid metabolism
1. Sphingomyelin cholinephosphohydrolase, EC 3.1.4.12
   H2O + Sphingomyelin <-> H+ + Ceramide + Phosphocholine  (cytosol)
   Genes: 1580_._168_._peg_._178
2. Acylneuraminyl hydrolase, EC 3.2.1.18
   Neu5Ac + Cerebroside <-> H2O + GM4  (cytosol)
   Genes: 1580_._168_._peg_._636

fructan biosynthesis
1. sucrose:sucrose 1'-beta-D-fructosyltransferase, EC 2.4.1.99
   2 Sucrose <-> D-Glucose + 1F-beta-D-Fructosylsucrose  (cytosol)
   Genes: 1580_._168_._peg_._1692

glycerol degradation I
1. glycerol transport in/out via diffusion reversible
   Glycerol [cytosol] <-> Glycerol [extracellular]
   Genes: 1580_._168_._peg_._404 or 1580_._168_._peg_._932

citrate lyase activation
1. ATP:3'-dephospho-CoA 5-triphosphoribosyltransferase, EC 2.4.2.52, 2.7.8.25
   ATP + Dephospho-CoA <-> Adenine + 2'-(5''-triphosphoribosyl)-3'-dephospho-CoA  (cytosol)
   Genes: 1580_._168_._peg_._1876

Clavulanic acid biosynthesis
1. rxn03762, EC 2.5.1.66
   L-Arginine + Glyceraldehyde3-phosphate <-> Phosphate + H+ + L-N2-(2-Carboxyethyl)arginine  (cytosol)
   Genes: 1580_._168_._peg_._1886 or 1580_._168_._peg_._699

acetyl-CoA fermentation to butanoate II
1. (S)-3-Hydroxybutanoyl-CoA:NADP+ oxidoreductase, EC 1.1.1.157, 1.1.1.36
   NADP + 3-Hydroxybutanoyl-CoA <-> NADPH + 2 H+ + Acetoacetyl-CoA  (cytosol)
   Genes: 1580_._168_._peg_._1767

Synthesis and degradation of ketone bodies
1. acetyl-CoA:acetoacetyl-CoA C-acetyltransferase (thioester-hydrolysing, carboxymethyl-forming), EC 2.3.3.10, 4.1.3.5
   H2O + Acetyl-CoA + Acetoacetyl-CoA -> CoA + H+ + HMG-CoA  (cytosol)
   Genes: 1580_._168_._peg_._2102

Phenylalanine, tyrosine and tryptophan biosynthesis
1. Shikimate:NADP+ 3-oxidoreductase, EC 1.1.1.25, 1.1.1.282
   NADP + Shikimate <-> NADPH + H+ + 3-Dehydroshikimate  (cytosol)
   Genes: 1580_._168_._peg_._681

1,3-propanediol biosynthesis (engineered)
1. D-glucose transport in via proton symport
   D-Glucose [extracellular] + H+ [extracellular] <-> D-Glucose [cytosol] + H+ [cytosol]
   Genes: 1580_._168_._peg_._1901 or 1580_._168_._peg_._373

Arachidonic acid metabolism
1. Glutathione: 15-HPETE oxidoreductase, EC 1.11.1.9
   2 GSH + 15(S)-HPETE <-> H2O + Oxidized glutathione + 15(S)-HETE  (cytosol)
   Genes: 1580_._168_._peg_._1381
2. Glutathione: 5-HPETE oxidoreductase, EC 1.11.1.9
   2 GSH + 5(S)-HPETE <-> H2O + Oxidized glutathione + 5-HETE  (cytosol)
   Genes: 1580_._168_._peg_._1381

Ether lipid metabolism
1. rxn07261, EC 2.7.8.1
   CMP + 2 H+ + Plasmenylethanolamine <-> CDPethanolamine + 1-Alkenyl-2-acylglycerol  (cytosol)
   Genes: 1580_._168_._peg_._1243
2. CDPethanolamine:1-alkyl-2-acylglycerol ethanolaminephosphotransferase, EC 2.7.8.1
   CDPethanolamine + 1-Alkyl-2-acylglycerol <-> CMP + 2 H+ + 1-Alkyl-2-acylglycerophosphoethanolamine  (cytosol)
   Genes: 1580_._168_._peg_._1243

Lipoic acid metabolism
1. ATP:lipoate adenylyltransferase, EC 2.7.7.63
   ATP + Lipoate <-> PPi + Lipoyl-AMP  (cytosol)
   Genes: 1580_._168_._peg_._2209 or 1580_._168_._peg_._649 or 1580_._168_._peg_._972

succinoglycan biosynthesis
1. UDP galactose:undecaprenyl-phosphate galactose phosphotransferase, EC 2.7.8.6
   UDP-galactose + Undecaprenylphosphate <-> UMP + alpha-D-Galactosyl-diphosphoundecaprenol  (cytosol)
   Genes: 1580_._168_._peg_._508

Selenocompound metabolism
1. selenophosphate:L-seryl-tRNASec selenium transferase, EC 2.9.1.1
   H+ + Selenophosphate + L-Seryl-tRNA(Sec) <-> Phosphate + L-Selenocysteinyl-tRNA(Sec)  (cytosol)
   Genes: 1580_._168_._peg_._47 or 1580_._168_._peg_._656

Lysine degradation
1. 6-Amino-2-oxohexanoate cyclation
   2-Oxo-6-aminocaproate -> H2O + H+ + delta1-Piperideine-2-carboxylate  (cytosol)
2. N2-(D-1-carboxylethyl)-L-lysine:NADP+ oxidoreductase (L-lysine-forming), EC 1.5.1.16
   H2O + NADP + Lysopine <-> NADPH + Pyruvate + L-Lysine + H+  (cytosol)
   Genes: 1580_._168_._peg_._1688

Chloroalkane and chloroalkene degradation
1. trans-3-Chloro-2-propene-1-ol:NAD+ oxidoreductase, EC 1.1.1.1
   NAD + trans-3-Chloro-2-propene-1-ol <-> NADH + H+ + 3-Chloroallyl aldehyde  (cytosol)
   Genes: 1580_._168_._peg_._1206 or 1580_._168_._peg_._1508 or 1580_._168_._peg_._2024 or 1580_._168_._peg_._2254 or 1580_._168_._peg_._445
2. cis-3-Chloro-2-propene-1-ol:NAD+ oxidoreductase, EC 1.1.1.1
   NAD + cis-3-Chloro-2-propene-1-ol <-> NADH + H+ + cis-3-Chloroallyl aldehyde  (cytosol)
   Genes: 1580_._168_._peg_._1206 or 1580_._168_._peg_._1508 or 1580_._168_._peg_._2024 or 1580_._168_._peg_._2254 or 1580_._168_._peg_._445

Flavone and flavonol biosynthesis
1. S-Adenosyl-L-methionine:5,7,4'-trihydroxyflavone 4'-O-methyltransferase, EC 2.1.1.75
   S-Adenosyl-L-methionine + Apigenin <-> S-Adenosyl-homocysteine + H+ + Acacetin  (cytosol)
   Genes: 1580_._168_._peg_._1549 or 1580_._168_._peg_._1832

rubber biosynthesis
1. Farnesyl diphosphate:Isopentenyl diphosphate farnesyl cistransferase, EC 2.5.1.-
   Isopentenyldiphosphate + Farnesyldiphosphate -> PPi + H+ + trans,trans,cis-Geranylgeranyl diphosphate  (cytosol)
   Genes: 1580_._168_._peg_._831

Nitrogen metabolism
1. nitrite:NADP+ oxidoreductase, EC 1.7.1.2, 1.7.1.3
   H2O + NADP + Nitrite <-> NADPH + H+ + Nitrate  (cytosol)
   Genes: 1580_._168_._peg_._441

sophoraflavanone G biosynthesis
1. dimethylallyl-diphosphate:leachianone-G 2''-dimethylallyltransferase, EC 2.5.1.71
   DMAPP + Leachianone G <-> PPi + H+ + Sophoraflavanone G  (cytosol)
   Genes: 1580_._168_._peg_._2050
2. dimethylallyl-diphosphate:naringenin 8-dimethylallyltransferase, EC 2.5.1.70
   DMAPP + Naringenin <-> PPi + H+ + Flavaprenin  (cytosol)
   Genes: 1580_._168_._peg_._2218

Naphthalene degradation
1. (2-naphthyl)methanol:NAD+ oxidoreductase, EC 1.1.1.1
   NAD + (2-Naphthyl)methanol <-> NADH + H+ + 2-Naphthaldehyde  (cytosol)
   Genes: 1580_._168_._peg_._1206 or 1580_._168_._peg_._1508 or 1580_._168_._peg_._2024 or 1580_._168_._peg_._2254 or 1580_._168_._peg_._445
2. 1-hydroxymethylnaphthalene:NAD+ oxidoreductase, EC 1.1.1.1
   NAD + 1-Naphthalenemethanol <-> NADH + H+ + 1-Naphthaldehyde  (cytosol)
   Genes: 1580_._168_._peg_._1206 or 1580_._168_._peg_._1508 or 1580_._168_._peg_._2024 or 1580_._168_._peg_._2254 or 1580_._168_._peg_._445

heterolactic fermentation
1. rxn11040, EC 1.1.1.343, 1.1.1.44
   NAD + 6-Phospho-D-gluconate <-> NADH + CO2 + D-Ribulose5-phosphate  (cytosol)
   Genes: 1580_._168_._peg_._2339 or 1580_._168_._peg_._472

ATP biosynthesis
1. F(1)-ATPase, EC 3.6.3.14, 7.1.2.2
   ADP [cytosol] + Phosphate [cytosol] + 4 H+ [extracellular] <-> H2O [cytosol] + ATP [cytosol] + 3 H+ [cytosol]
   Genes: 1580_._168_._peg_._1880 and 1580_._168_._peg_._1881 and 1580_._168_._peg_._1882 and 1580_._168_._peg_._1883 and 1580_._168_._peg_._1884

Carbon fixation in photosynthetic organisms
1. D-fructose-6-phosphate D-erythrose-4-phosphate-lyase (adding phosphate; acetyl-phosphate-forming), EC 4.1.2.22
   Phosphate + D-fructose-6-phosphate -> H2O + Acetylphosphate + D-Erythrose4-phosphate  (cytosol)
   Genes: 1580_._168_._peg_._261
2. D-Fructose 6-phosphate:D-glyceraldehyde-3-phosphate glycolaldehyde transferase, EC 2.2.1.1
   D-fructose-6-phosphate + Glyceraldehyde3-phosphate <-> D-Xylulose5-phosphate + D-Erythrose4-phosphate  (cytosol)
   Genes: 1580_._168_._peg_._2159

D-Alanine metabolism
1. alanine racemase, EC 5.1.1.1
   L-Alanine <-> D-Alanine  (cytosol)
   Genes: 1580_._168_._peg_._860 or (1580_._168_._peg_._1106 or 1580_._168_._peg_._1611)
2. D-AlanineD-Alanine ligase (ADP-forming), EC 6.3.2.4
   ATP + 2 D-Alanine -> ADP + Phosphate + H+ + Ala-Ala  (cytosol)

Citrate cycle (TCA cycle)
1. (S)-malate hydro-lyase (fumarate-forming), EC 4.2.1.2
   L-Malate <-> H2O + Fumarate  (cytosol)
   Genes: 1580_._168_._peg_._1004

Lipopolysaccharide biosynthesis
1. CTP:3-deoxy-D-manno-octulosonate cytidylyltransferase, EC 2.7.7.38
   CTP + KDO -> PPi + H+ + CMP-KDO  (cytosol)
   Genes: 1580_._168_._peg_._830

superpathway of methylglyoxal degradation
1. D-lactate dehydrogenase, EC 1.1.-.-, 1.1.2.4, 1.1.5.-
   D-Lactate + Ubiquinone-8 -> Pyruvate + Ubiquinol-8  (cytosol)
   Genes: 1580_._168_._peg_._416 or 1580_._168_._peg_._838

aerobic respiration I (cytochrome c)
1. dihydronicotinamide adenine dinucleotide-coenzyme Q reductase, EC 1.6.5.2, 1.6.5.3, 1.6.5.9
   NADH + H+ + Ubiquinone-8 -> NAD + Ubiquinol-8  (cytosol)
   Genes: 1580_._168_._peg_._63

dibenzothiophene desulfurization
1. 2'-hydroxybiphenyl-2-sulfinate sulfohydrolase, EC 3.13.1.3
   H2O + 2'-Hydroxybiphenyl-2-sulfinate <-> Sulfite + 2-Biphenylol  (cytosol)
   Genes: 1580_._168_._peg_._1284

Geraniol degradation
1. 3-hydroxy-5-methylhex-4-enoyl-CoA:NAD+ oxidoreductase, EC 1.1.1.35
   NAD + 3-Hydroxy-5-methylhex-4-enoyl-CoA <-> NADH + H+ + 5-Methyl-3-oxo-4-hexenoyl-CoA  (cytosol)
   Genes: 1580_._168_._peg_._1767

Toluene degradation
1. (3S)-3-Hydroxyacyl-CoA:NAD+ oxidoreductase, EC 1.1.1.35
   NAD + (Hydroxymethylphenyl)succinyl-CoA <-> NADH + H+ + Benzoylsuccinyl-CoA  (cytosol)
   Genes: 1580_._168_._peg_._1767

Carotenoid biosynthesis
1. violaxanthin-neoxanthin isomerase (epoxide-opening), EC 5.3.99.9
   Violaxanthin <-> Neoxanthin  (cytosol)
   Genes: 1580_._168_._peg_._1719 or 1580_._168_._peg_._1826
2. violaxanthin-neoxanthin isomerase (epoxide-opening), EC 5.3.99.9
   9'-cis-Neoxanthin <-> 9-cis-Violaxanthin  (cytosol)
   Genes: 1580_._168_._peg_._1719 or 1580_._168_._peg_._1826

Cyanoamino acid metabolism
1. (Z)-phenylacetaldehyde-oxime hydro-lyase, EC 4.99.1.7
   (Z)-Phenylacetaldehyde oxime <-> H2O + Benzyl cyanide  (cytosol)
   Genes: 1580_._168_._peg_._860

ophiobolin F biosynthesis
1. geranylgeranyl-diphosphate:isopentenyl-diphosphate transtransferase, EC 2.5.1.81
   Isopentenyldiphosphate + Geranylgeranyl diphosphate -> PPi + H+ + pendp  (cytosol)
   Genes: 1580_._168_._peg_._2217

Metabolism of xenobiotics by cytochrome P450
1. Trichloroethanol:NAD+ oxidoreductase, EC 1.1.1.1
   NADH + H+ + Chloral hydrate <-> H2O + NAD + Trichloroethanol  (cytosol)
   Genes: 1580_._168_._peg_._1206 or 1580_._168_._peg_._1508 or 1580_._168_._peg_._2024 or 1580_._168_._peg_._2254 or 1580_._168_._peg_._445

Glycosphingolipid biosynthesis - ganglio series
1. CMP-N-acetylneuraminate:alpha-N-acetylneuraminyl-2,3-beta-D-galactoside alpha-2,8-N-acetylneuraminyltransferase, EC 2.4.99.8
   CMP-N-acetylneuraminate + GM3 <-> CMP + H+ + GD3  (cytosol)
   Genes: 1580_._168_._peg_._2067

Drug metabolism - other enzymes
1. 5'-deoxy-5-fluorocytidine aminohydrolase, EC 3.5.4.5
   H2O + H+ + 5'-Deoxy-5-fluorocytidine <-> NH3 + Doxifluridine  (cytosol)
   Genes: 1580_._168_._peg_._2064

C5-Branched dibasic acid metabolism
1. methyloxaloacetate carboxy-lyase (2-oxobutanoate-forming), EC 4.1.1.3
   CO2 + 2-Oxobutyrate <-> H+ + Methyloxaloacetate  (cytosol)
   Genes: 1580_._168_._peg_._1498

Tyrosine metabolism
1. 4-Hydroxyphenylpyruvate:oxygen oxidoreductase (decarboxylating), EC 1.2.3.13
   O2 + 2 p-hydroxyphenylpyruvate <-> 2 CO2 + 2 4-Hydroxyphenylacetate  (cytosol)
   Genes: 1580_._168_._peg_._2421
2. 3,4-Dihydroxyphenylethyleneglycol:NAD+ oxidoreductase, EC 1.1.1.1
   NAD + 3,4-Dihydroxyphenylethyleneglycol <-> NADH + H+ + 3,4-Dihydroxymandelaldehyde  (cytosol)
   Genes: 1580_._168_._peg_._1206 or 1580_._168_._peg_._1508 or 1580_._168_._peg_._2024 or 1580_._168_._peg_._2254 or 1580_._168_._peg_._445

sedoheptulose bisphosphate bypass
1. ATP:Sedoheptulose 7-phosphate 1-phosphotransferase, EC 2.7.1.11
   ATP + Sedoheptulose7-phosphate <-> ADP + H+ + Sedoheptulose 1,7-bisphosphate  (cytosol)
   Genes: 1580_._168_._peg_._1127 or 1580_._168_._peg_._1528

pentose phosphate pathway (oxidative branch) I
1. D-glucose-6-phosphate:NADP+ 1-oxidoreductase, EC 1.1.1.363, 1.1.1.49
   NADP + D-glucose-6-phosphate <-> NADPH + H+ + 6-phospho-D-glucono-1-5-lactone  (cytosol)
   Genes: 1580_._168_._peg_._469

Folate biosynthesis
1. 7,8-dihydropteroate:L-glutamate ligase (ADP-forming), EC 6.3.2.12, 6.3.2.17
   ATP + L-Glutamate + Dihydropteroate -> ADP + Phosphate + H+ + Dihydrofolate  (cytosol)
   Genes: 1580_._168_._peg_._1633 and 1580_._168_._peg_._1633
2. Tetrahydrofolate:L-glutamate gamma-ligase (ADP-forming), EC 6.3.2.17
   ATP + L-Glutamate + Tetrahydrofolate -> ADP + Phosphate + H+ + THF-L-glutamate  (cytosol)
   Genes: 1580_._168_._peg_._1633 and 1580_._168_._peg_._1633

Xylene degradation
1. propanal:NAD+ oxidoreductase (CoA-acylating), EC 1.2.1.-, 1.2.1.87
   NAD + CoA + Propanal <-> NADH + H+ + Propionyl-CoA  (cytosol)
   Genes: 1580_._168_._peg_._388

superpathway of pentose and pentitol degradation
1. D-Arabinonate hydro-lyase, EC 4.2.1.5
   D-Arabinonate <-> H2O + 2-Dehydro-3-deoxy-D-xylonate  (cytosol)
   Genes: 1580_._168_._peg_._2456

Valine, leucine and isoleucine biosynthesis
1. L-Isoleucine:NAD+ oxidoreductase(deaminating), EC 1.4.1.9
   H2O + NAD + L-Isoleucine -> NADH + NH3 + H+ + 3MOP  (cytosol)

glycine betaine biosynthesis IV (from glycine)
1. S-adenosyl-L-methionine:sarcosine N-methyltransferase, EC 2.1.1.-, 2.1.1.156, 2.1.1.157
   S-Adenosyl-homocysteine + H+ + Dimethylglycine -> S-Adenosyl-L-methionine + Sarcosine  (cytosol)

superpathway of chorismate metabolism
1. 1,4-dihydroxy-2-naphthoate octaprenyltransferase, EC 2.5.1.74
   1-4-Dihydroxy-2-naphthoate + Farnesylfarnesylgeraniol -> CO2 + PPi + 2-Demethylmenaquinol 8  (cytosol)
2. S-adenosylmethione:2-demthylmenaquinole methyltransferase (menaquinone 8), EC 2.1.1.163
   S-Adenosyl-L-methionine + 2-Demethylmenaquinol 8 -> S-Adenosyl-homocysteine + H+ + Menaquinol 8  (cytosol)

L-leucine degradation I
1. 4-methyl-2-oxopentanoate:NAD+ oxidoreductase (CoA-mehtylpropanoylating), EC 1.2.1.25
   NAD + CoA + 4MOP -> NADH + CO2 + Isovaleryl-CoA  (cytosol)

L-isoleucine degradation I
1. (S)-3-methyl-2-oxopentanoate:NAD+ 2-oxidoreductase (CoA-methylbutanoylating), EC 1.2.1.-, 1.2.1.25
   NAD + CoA + 3MOP -> NADH + CO2 + 2-Methylbutyryl-CoA  (cytosol)

enterobacterial common antigen biosynthesis
1. UDP-N-acetyl-D-glucosamine:undecaprenyl-phosphate N-acetyl-D-glucosamine phosphotransferase, EC 2.7.8.33
   UDP-N-acetylglucosamine + Undecaprenylphosphate -> UMP + Undecaprenyl diphospho N-acetyl-glucosamine  (cytosol)

Sulfur metabolism
1. L-homocysteine hydrogen-sulfide-lyase (deaminating; 2-oxobutanoate-forming), EC 4.4.1.2
   H2O + Homocysteine -> NH3 + H+ + 2-Oxobutyrate + H2S  (cytosol)